Glycerophospholipid metabolism in an organism or community that the file does not name
Subsystem of bin47.mdl (vicru93/Community-scale-metabolic-modelling-in-AD), a genome-scale metabolic model of an organism or community that the file does not name. It holds 29 reactions and 9 genes.
The model file names no subsystems; reactions are grouped by the subsystem or pathway that their identifiers have in BiGG, VMH, KEGG or MetaCyc, so a group may be only a fragment of its pathway.

- H+ + Myristoyl-ACP + 1-tetradecanoyl-sn-glycerol 3-phosphate → ACP + 1,2-ditetradecanoyl-sn-glycerol 3-phosphate in the cytosol. 1-tetradecanoyl-sn-glycerol 3-phosphate O-acyltransferase (n-C14:0) (EC 2.3.1.51), encoded by bin47.fa_assembly.RAST.CDS.418.
- CTP + 1,2-ditetradecanoyl-sn-glycerol 3-phosphate → PPi + H+ + CDP-1,2-ditetradecanoylglycerol in the cytosol. CDP-diacylglycerol synthetase (n-C14:0) (EC 2.7.7.41), encoded by bin47.fa_assembly.RAST.CDS.908 and bin47.fa_assembly.RAST.CDS.908_mRNA.
- Glycerol-3-phosphate + CDP-1,2-ditetradecanoylglycerol ⇌ CMP + Phosphatidylglycerophosphate ditetradecanoyl in the cytosol. Phosphatidylglycerol synthase (n-C14:0) (EC 2.7.8.5), encoded by bin47.fa_assembly.RAST.CDS.855_mRNA and bin47.fa_assembly.RAST.CDS.855.
- NADP + Glycerol-3-phosphate ⇌ NADPH + H+ + Glycerone-phosphate in the cytosol. sn-Glycerol-3-phosphate:NADP+ 2-oxidoreductase (EC 1.1.1.94), encoded by bin47.fa_assembly.RAST.CDS.226_mRNA and bin47.fa_assembly.RAST.CDS.226.
- NAD + Glycerol-3-phosphate ⇌ NADH + H+ + Glycerone-phosphate in the cytosol. sn-Glycerol-3-phosphate:NAD+ 2-oxidoreductase (EC 1.1.1.94, 1.1.1.8), encoded by bin47.fa_assembly.RAST.CDS.226_mRNA and bin47.fa_assembly.RAST.CDS.226.
- Glycerol-3-phosphate + Dodecanoyl-ACP → ACP + 1-dodecanoyl-sn-glycerol 3-phosphate in the cytosol. glycerol-3-phosphate acyltransferase (C12:0) (EC 2.3.1.15), encoded by bin47.fa_assembly.RAST.CDS.1243 and bin47.fa_assembly.RAST.CDS.1243_mRNA.
- H+ + Dodecanoyl-ACP + 1-dodecanoyl-sn-glycerol 3-phosphate → ACP + 1,2-didodecanoyl-sn-glycerol 3-phosphate in the cytosol. 1-tetradecanoyl-sn-glycerol 3-phosphate O-acyltransferase (n-C12:0) (EC 2.3.1.51), encoded by bin47.fa_assembly.RAST.CDS.418.
- CTP + 1,2-didodecanoyl-sn-glycerol 3-phosphate → PPi + H+ + CDP-1,2-didodecanoylglycerol in the cytosol. CDP-diacylglycerol synthetase (n-C12:0) (EC 2.7.7.41), encoded by bin47.fa_assembly.RAST.CDS.908 and bin47.fa_assembly.RAST.CDS.908_mRNA.
- Glycerol-3-phosphate + CDP-1,2-didodecanoylglycerol ⇌ CMP + Phosphatidylglycerophosphate didodecanoyl in the cytosol. Phosphatidylglycerol synthase (n-C12:0) (EC 2.7.8.5), encoded by bin47.fa_assembly.RAST.CDS.855_mRNA and bin47.fa_assembly.RAST.CDS.855.
- H+ + Octadecenoyl-ACP + 1-octadec-11-enoyl-sn-glycerol 3-phosphate → ACP + 1,2-dioctadec-11-enoyl-sn-glycerol 3-phosphate in the cytosol. 1-octadec-7-enoyl-sn-glycerol 3-phosphate O-acyltransferase (n-C18:1) (EC 2.3.1.51), encoded by bin47.fa_assembly.RAST.CDS.418.
- CTP + 1,2-dioctadec-11-enoyl-sn-glycerol 3-phosphate → PPi + H+ + CDP-1,2-dioctadec-11-enoylglycerol in the cytosol. CDP-diacylglycerol synthetase (n-C18:1) (EC 2.7.7.41), encoded by bin47.fa_assembly.RAST.CDS.908 and bin47.fa_assembly.RAST.CDS.908_mRNA.
- Glycerol-3-phosphate + CDP-1,2-dioctadec-11-enoylglycerol ⇌ CMP + Phosphatidylglycerophosphate dioctadec-11-enoyl in the cytosol. Phosphatidylglycerol synthase (n-C18:1) (EC 2.7.8.5), encoded by bin47.fa_assembly.RAST.CDS.855_mRNA and bin47.fa_assembly.RAST.CDS.855.
- 2 H+ + Octadecanoyl-ACP + 1-octadecanoyl-sn-glycerol 3-phosphate → ACP + 1,2-dioctadecanoyl-sn-glycerol 3-phosphate in the cytosol. 1-octadecanoyl-sn-glycerol 3-phosphate O-acyltransferase (n-C18:0) (EC 2.3.1.51), encoded by bin47.fa_assembly.RAST.CDS.418.
- CTP + 1,2-dioctadecanoyl-sn-glycerol 3-phosphate → PPi + H+ + CDP-1,2-dioctadecanoylglycerol in the cytosol. CDP-diacylglycerol synthetase (n-C18:0) (EC 2.7.7.41), encoded by bin47.fa_assembly.RAST.CDS.908 and bin47.fa_assembly.RAST.CDS.908_mRNA.
- Glycerol-3-phosphate + CDP-1,2-dioctadecanoylglycerol ⇌ CMP + Phosphatidylglycerophosphate dioctadecanoyl in the cytosol. Phosphatidylglycerol synthase (n-C18:0) (EC 2.7.8.5), encoded by bin47.fa_assembly.RAST.CDS.855_mRNA and bin47.fa_assembly.RAST.CDS.855.
- H2O + Phosphatidylglycerophosphate dioctadecanoyl → Phosphate + H+ + Phosphatidylglycerol dioctadecanoyl in the cytosol. phosphatidylglycerol phosphate phosphatase (n-C18:0) (EC 3.1.3.27), no gene assigned.
- L-Serine + CDP-1,2-dioctadecanoylglycerol → CMP + 2 H+ + phosphatidylserine dioctadecanoyl in the cytosol. Phosphatidylserine syntase (n-C18:0) (EC 2.7.8.8), no gene assigned.
- phosphatidylserine dioctadecanoyl + 2 H+ → CO2 + phosphatidylethanolamine dioctadecanoyl in the cytosol. Phosphatidylserine decarboxylase (n-C18:0) (EC 4.1.1.65), no gene assigned.
- H+ + Hexadecenoyl-ACP + 1-hexadec-9-enoyl-sn-glycerol 3-phosphate → ACP + 1,2-dihexadec-9-enoyl-sn-glycerol 3-phosphate in the cytosol. 1-hexadec-7-enoyl-sn-glycerol 3-phosphate O-acyltransferase (n-C16:1) (EC 2.3.1.51), encoded by bin47.fa_assembly.RAST.CDS.418.
- CTP + 1,2-dihexadec-9-enoyl-sn-glycerol 3-phosphate → PPi + H+ + CDP-1,2-dihexadec-9-enoylglycerol in the cytosol. CDP-diacylglycerol synthetase (n-C16:1) (EC 2.7.7.41), encoded by bin47.fa_assembly.RAST.CDS.908 and bin47.fa_assembly.RAST.CDS.908_mRNA.
- Glycerol-3-phosphate + CDP-1,2-dihexadec-9-enoylglycerol ⇌ CMP + Phosphatidylglycerophosphate dihexadec-9-enoyl in the cytosol. Phosphatidylglycerol synthase (n-C16:1) (EC 2.7.8.5), encoded by bin47.fa_assembly.RAST.CDS.855_mRNA and bin47.fa_assembly.RAST.CDS.855.
- 2 H+ + Glycerol-3-phosphate + Tetradecenoyl-ACP → ACP + 1-tetradec-7-enoyl-sn-glycerol 3-phosphate in the cytosol. glycerol-3-phosphate acyltransferase (C14:1) (EC 2.3.1.15), encoded by bin47.fa_assembly.RAST.CDS.1243 and bin47.fa_assembly.RAST.CDS.1243_mRNA.
- H+ + Tetradecenoyl-ACP + 1-tetradec-7-enoyl-sn-glycerol 3-phosphate → ACP + 1,2-ditetradec-7-enoyl-sn-glycerol 3-phosphate in the cytosol. 1-tetradec-7-enoyl-sn-glycerol 3-phosphate O-acyltransferase (n-C14:1) (EC 2.3.1.51), encoded by bin47.fa_assembly.RAST.CDS.418.
- CTP + 1,2-ditetradec-7-enoyl-sn-glycerol 3-phosphate → PPi + H+ + CDP-1,2-ditetradec-7-enoylglycerol in the cytosol. CDP-diacylglycerol synthetase (n-C14:1) (EC 2.7.7.41), encoded by bin47.fa_assembly.RAST.CDS.908 and bin47.fa_assembly.RAST.CDS.908_mRNA.
- Glycerol-3-phosphate + CDP-1,2-ditetradec-7-enoylglycerol ⇌ CMP + Phosphatidylglycerophosphate ditetradec-7-enoyl in the cytosol. Phosphatidylglycerol synthase (n-C14:1) (EC 2.7.8.5), encoded by bin47.fa_assembly.RAST.CDS.855_mRNA and bin47.fa_assembly.RAST.CDS.855.
- 2 H+ + Glycerol-3-phosphate + Palmitoyl-ACP → ACP + 1-hexadecanoyl-sn-glycerol 3-phosphate in the cytosol. glycerol-3-phosphate acyltransferase (C16:0) (EC 2.3.1.15), encoded by bin47.fa_assembly.RAST.CDS.1243 and bin47.fa_assembly.RAST.CDS.1243_mRNA.
- H+ + Palmitoyl-ACP + 1-hexadecanoyl-sn-glycerol 3-phosphate → ACP + 1,2-dihexadecanoyl-sn-glycerol 3-phosphate in the cytosol. 1-hexadecanoyl-sn-glycerol 3-phosphate O-acyltransferase (n-C16:0) (EC 2.3.1.51), encoded by bin47.fa_assembly.RAST.CDS.418.
- CTP + 1,2-dihexadecanoyl-sn-glycerol 3-phosphate → PPi + H+ + CDP-1,2-dihexadecanoylglycerol in the cytosol. CDP-diacylglycerol synthetase (n-C16:0) (EC 2.7.7.41), encoded by bin47.fa_assembly.RAST.CDS.908 and bin47.fa_assembly.RAST.CDS.908_mRNA.
- Glycerol-3-phosphate + CDP-1,2-dihexadecanoylglycerol ⇌ CMP + Phosphatidylglycerophosphate dihexadecanoyl in the cytosol. Phosphatidylglycerol synthase (n-C16:0) (EC 2.7.8.5), encoded by bin47.fa_assembly.RAST.CDS.855_mRNA and bin47.fa_assembly.RAST.CDS.855.

Genes: bin47.fa_assembly.RAST.CDS.418, bin47.fa_assembly.RAST.CDS.908, bin47.fa_assembly.RAST.CDS.908_mRNA, bin47.fa_assembly.RAST.CDS.226_mRNA, bin47.fa_assembly.RAST.CDS.226, bin47.fa_assembly.RAST.CDS.855_mRNA, bin47.fa_assembly.RAST.CDS.855, bin47.fa_assembly.RAST.CDS.1243, bin47.fa_assembly.RAST.CDS.1243_mRNA